Nucleotides in an organism or community that the file does not name
Subsystem of iEhel (maureencarey/paradigm), a genome-scale metabolic model of an organism or community that the file does not name. It holds 6 reactions and 3 genes.
The model file names no subsystems; reactions are grouped by the subsystem or pathway that their identifiers have in BiGG, VMH, KEGG or MetaCyc, so a group may be only a fragment of its pathway.

- ATP + H+ + Sulfate => Adenosine 5'-phosphosulfate + Diphosphate in the cytoplasm. Sulfate adenylyltransferase (EC 2.7.7.4), no gene assigned.
- ATP + DIDP; 2'-deoxyinosine-5'-diphosphate(3-) => ADP + DITP(4-) in the cytoplasm. Nucleoside-diphosphate kinase (ATP dIDP) (EC 2.7.4.6), no gene assigned.
- DAMP + DATP => 2 DADP in the cytoplasm. Adenylate kinase (d form), no gene assigned.
- H2O + IDP => H+ + IMP + Phosphate in the extracellular. Nucleoside-diphosphatase (IDP), extracellular (EC 3.6.1.64, 3.6.1.6, 3.6.1.5), encoded by KMI_080180.
- H2O + IDP => H+ + IMP + Phosphate in the cytoplasm. IDP-apyrase (EC 3.6.1.64, 3.6.1.6, 3.6.1.5), encoded by KMI_080180.
- P1,P3-Bis(5'-adenosyl) triphosphate + H2O => ADP + AMP + 2 H+ in the cytoplasm. Dinucleosidetriphosphatase (EC 3.6.1.29), encoded by KMI_080310 or KMI_100390.

Genes: KMI_080180, KMI_080310, KMI_100390